One subsystem of YH_bin_26_pep (JianfengLiu1/Biohydrogen_GEMs_iMeta), a genome-scale metabolic model of an organism or community that the file does not name: 13 reactions and 1 gene.
The model file names no subsystems; reactions are grouped by the subsystem or pathway that their identifiers have in BiGG, VMH, KEGG or MetaCyc, so a group may be only a fragment of its pathway.

reaction | equation | compartment | EC | gene rule | PMID
Aminopeptidase  Ala His | L alaninylhistidine + H2O -> L-Alanine + L-Histidine | cytosol | - | YH_bin_26_GM000410 | -
Aminopeptidase  Ala Leu | L alaninylleucine + H2O -> L-Alanine + L-Leucine | cytosol | - | YH_bin_26_GM000410 | -
Hydrolysis of Leucylleucine in the small intestine for cellular uptake | H2O + Leucylleucine <-> 2 L-Leucine | cytosol | 3.4.13 | YH_bin_26_GM000410 | -
Aminopeptidase  Ala Thr | L alaninylthreonine + H2O -> L-Alanine + L-Threonine | cytosol | - | YH_bin_26_GM000410 | -
Aminopeptidase  Ala Trp | L alaninyltryptophan + H2O -> L-Alanine + L-Tryptophan | cytosol | - | YH_bin_26_GM000410 | -
Aminopeptidase  Gly Gln | L glycinylglutamine + H2O -> L-Glutamine + Glycine | cytosol | - | YH_bin_26_GM000410 | -
Aminopeptidase  Gly Glu | L glycinylglutamate + H2O -> L-Glutamate + Glycine | cytosol | - | YH_bin_26_GM000410 | -
Aminopeptidase  Gly Met | L Glycinylmethionine + H2O -> Glycine + L-Methionine | cytosol | - | YH_bin_26_GM000410 | -
Aminopeptidase  Gly Ser | L glycinylserine + H2O -> Glycine + L-Serine | cytosol | - | YH_bin_26_GM000410 | -
Aminopeptidase  His Gly | H2O + L histidinylglycine -> Glycine + L-Histidine | cytosol | - | YH_bin_26_GM000410 | -
Aminopeptidase  His His | H2O + L histidinylhistidine -> 2 L-Histidine | cytosol | - | YH_bin_26_GM000410 | -
Hydrolysis of glycylycine for uptake | Glycylglycine + H2O -> 2 Glycine | cytosol | - | YH_bin_26_GM000410 | -
Hydrolysis of glycylphenylalanine | Glycylphenylalanine + H2O -> Glycine + L-Phenylalanine | cytosol | 3.4.11.2 | YH_bin_26_GM000410 | -

Subsystem: Alternate Carbon and Nitrogen source, Dipeptide Metabolism